One subsystem of AGORA2 Escherichia coli KTE212, a genome-scale metabolic model of Escherichia coli KTE212, version 2.01: 20 reactions and 27 genes.

- L-aspartate + H2O + O2 => Hydrogen peroxide + Ammonium + Oxaloacetate in the cytosol. L-aspartate oxidase (EC 1.4.3.16), encoded by A15Y_RS08540 or WP_001094484.1.
- L-aspartate + Fumarate => H+ + Iminoaspartate + Succinate in the cytosol. L-aspartate oxidase (EC 1.4.3.16), no gene assigned.
- Dihydroxyacetone phosphate + Iminoaspartate => 2 H2O + phosphate + quinolinate(2-) in the cytosol. quinolinate synthase (EC 4.1.99.-), encoded by 1181758.3.918.peg.
- 2 H+ + 5-Phospho-alpha-D-ribose 1-diphosphate + quinolinate(2-) => CO2 + Nicotinate D-ribonucleotide + Diphosphate in the cytosol. Nicotinate-Nucleotide Diphosphorylase (Carboxylating) (EC 2.4.2.19), encoded by 1181758.3.223.peg.
- ATP + H+ + Nicotinate D-ribonucleotide => Deamino-NAD+ + Diphosphate in the cytosol. Nicotinate-Nucleotide Adenylyltransferase (EC 2.7.7.1, 2.7.7.18), encoded by 1181758.3.820_4.peg.
- ATP + Deamino-NAD+ + Ammonium => AMP + H+ + NAD+ + Diphosphate in the cytosol. NAD synthase (nh3) (EC 6.3.1.5, 6.3.5.1), encoded by 1181758.3.1979.peg.
- ATP + Deamino-NAD+ + L-glutamine + H2O => AMP + L-glutamate + H+ + NAD+ + Diphosphate in the cytosol. NAD Synthase (Glutamine-Hydrolysing) (EC 6.3.5.1), encoded by WP_000970117.1.
- 5,6-Dimethylbenzimidazole + Nicotinate D-ribonucleotide => N1-(5-Phospho-alpha-D-ribosyl)-5,6-dimethylbenzimidazole + H+ + Nicotinate in the cytosol. Nicotinate-nucleotide dimethylbenzimidazole phosphoribosyltransferase (EC 2.4.2.21), encoded by WP_001193786.1 or A15Y_RS11530.
- H+ + Nicotinate + 5-Phospho-alpha-D-ribose 1-diphosphate => Nicotinate D-ribonucleotide + Diphosphate in the cytosol. NAPRTase (EC 2.4.2.11), encoded by A15Y_RS16900 or WP_001307697.1.
- H2O + Nicotinate D-ribonucleotide => Nicotinate D-ribonucleoside + phosphate in the cytosol. Nicotinate D-Ribonucleotide Phosphohydrolase (EC 3.1.3.-, 3.1.3.5), encoded by A15Y_RS18960.
- H+ + Nicotinate + alpha-D-Ribose 1-phosphate <=> Nicotinate D-ribonucleoside + phosphate in the cytosol. nucleotide phosphatase (EC 2.4.2.1), encoded by A15Y_RS21775 or (WP_000084573.1 or WP_000224879.1).
- L-aspartate + O2 => Hydrogen peroxide + H+ + Iminoaspartate in the cytosol. L-aspartate oxidase (EC 1.4.3.16), encoded by 1181758.3.2877.peg.
- ATP + NAD+ => ADP + H+ + NADP+ in the cytosol. NAD Kinase (EC 2.7.1.23), encoded by A15Y_RS08355.
- dTTP + NAD+ => dTDP + H+ + NADP+ in the cytosol. NAD kinase (dTTP) (EC 2.7.1.23), encoded by A15Y_RS08355.
- H2O + NADP+ => NAD+ + phosphate in the cytosol. NADP phosphatase (EC 3.1.3.-, 3.1.3.1, 3.1.3.2), encoded by WP_001299673.1.
- ATP + H+ + NMN => NAD+ + Diphosphate in the cytosol. nicotinamide-nucleotide adenylyltransferase (EC 2.7.7.1, 2.7.7.18), encoded by A15Y_RS21745 or A15Y_RS18295.
- ADP + H+ + NMN => ATP + N-Ribosylnicotinamide in the cytosol. NMN phosphatase (EC 3.1.3.2), encoded by A15Y_RS21745 or A15Y_RS21585.
- phosphate + N-Ribosylnicotinamide <=> H+ + Nicotinamide + alpha-D-Ribose 1-phosphate in the cytosol. Purine-Nucleoside Phosphorylase (EC 2.4.2.-, 2.4.2.1), encoded by A15Y_RS21775 or (WP_000224879.1 or WP_000084573.1).
- H2O + Nicotinamide => Nicotinate + Ammonium in the cytosol. nicotinamidase (EC 3.5.1.19), encoded by A15Y_RS12640.
- NAD+ + NADPH <=> NADH + NADP+ in the cytosol. NAD(P) transhydrogenase (B-specific) (EC 1.6.1.1), encoded by (A15Y_RS01595 or WP_001120800.1) or A15Y_RS13470 or (A15Y_RS13475 or WP_000014036.1).

Genes: A15Y_RS08540, WP_001094484.1, 1181758.3.2877.peg, A15Y_RS08355, WP_001299673.1, 1181758.3.1979.peg, WP_000970117.1, A15Y_RS16900, WP_001307697.1, A15Y_RS21745, A15Y_RS18295, A15Y_RS21585, A15Y_RS12640, 1181758.3.820_4.peg, WP_001193786.1, A15Y_RS11530, 1181758.3.223.peg, A15Y_RS21775, WP_000084573.1, WP_000224879.1, A15Y_RS18960, 1181758.3.918.peg, A15Y_RS01595, WP_001120800.1, A15Y_RS13470, A15Y_RS13475, WP_000014036.1

Subsystem: NAD metabolism